N-Glycan biosynthesis in Starkeya novella (strain ATCC 8093 / DSM 506 / CCM 1077 / IAM 12100 / NBRC 12443 / NCIB 9113)
Subsystem of Path2Models BMID000000140370, a genome-scale metabolic model of Starkeya novella (strain ATCC 8093 / DSM 506 / CCM 1077 / IAM 12100 / NBRC 12443 / NCIB 9113). It holds 1 reaction and 1 gene.
The model assigns no subsystems; reactions are grouped by the KEGG pathway of their KEGG reaction, so a group may be only a fragment of its pathway. Arrows are two-way because the pipeline did not curate directions.

- H(+) + GDP-alpha-D-mannose + Dolichyl phosphate <=> Dolichyl phosphate D-mannose + GDP(2-) in the intracellular. GDPmannose:dolichyl-phosphate O-beta-D-mannosyltransferase (EC 2.4.1.83), encoded by Snov_3028. KEGG R01009.